Fatty acid elongation in Spirochaeta coccoides (strain ATCC BAA-1237 / DSM 17374 / SPN1)
Subsystem of Path2Models BMID000000141180, a genome-scale metabolic model of Spirochaeta coccoides (strain ATCC BAA-1237 / DSM 17374 / SPN1). It holds 1 reaction and 4 genes.
The model assigns no subsystems; reactions are grouped by the KEGG pathway of their KEGG reaction, so a group may be only a fragment of its pathway. Arrows are two-way because the pipeline did not curate directions.

- H2O + palmitoyl-CoA <=> H(+) + palmitate + CoA in the intracellular. Palmitoyl-CoA hydrolase (EC 3.1.2.2, 3.1.2.22), encoded by Spico_0277 or Spico_0884 or Spico_0899 or Spico_0978.

Genes: Spico_0277, Spico_0884, Spico_0899, Spico_0978